Tryptophan metabolism in Saccharomyces cerevisiae S288C
Subsystem of Results_151015_negative_control_0.25_iMM904_NADcorrected_1127_FTHFLm_g_m_n_c (tlawrence3/Tasmanian-Devil), a genome-scale metabolic model of Saccharomyces cerevisiae S288C. It holds 7 reactions and 7 genes.
The model file names no subsystems; reactions are grouped by the subsystem or pathway that their identifiers have in BiGG, VMH, KEGG or MetaCyc, so a group may be only a fragment of its pathway.

1. L Tryptophanoxygen 2 3 oxidoreductase  decyclizing, EC 1.13.11.11, 1.13.11.52
   L_Tryptophan -> L_Formylkynurenine  (cytosol)
   Genes: BNA2

2. N Formyl L kynurenine amidohydrolase, EC 3.5.1.9
   L_Formylkynurenine -> L_Kynurenine + Formate  (cytosol)
   Genes: BNA7

3. Kynurenine 3 monooxygenase, EC 1.14.13.9
   L_Kynurenine -> 3 Hydroxy L kynurenine  (cytosol)
   Genes: BNA4

4. 3 Hydroxy L kynurenine hydrolase, EC 3.7.1.3
   3 Hydroxy L kynurenine -> 3_Hydroxyanthranilate + L_Alanine  (cytosol)
   Genes: BNA5

5. 3 hydroxyanthranilate 3 4 dioxygenase, EC 1.13.11.6
   3_Hydroxyanthranilate -> 2 Amino 3 carboxymuconate semialdehyde  (cytosol)
   Genes: BNA1

6. Quinolinate Synthase  Eukaryotic
   2 Amino 3 carboxymuconate semialdehyde -> Quinolinate  (cytosol)

7. Tryptophan transaminase, EC 2.6.1.27
   2_Oxoglutarate + L_Tryptophan <-> L_Glutamate + Indolepyruvate  (cytosol)
   Genes: ARO8 or ARO9

Genes: BNA1, BNA7, BNA5, BNA4, BNA2, ARO8, ARO9